One subsystem of AGORA2 Bifidobacterium longum NCC2705, a genome-scale metabolic model of Bifidobacterium longum NCC2705, version 2.01: 4 reactions and 4 genes.

- (Z)-but-2-ene-1,2,3-tricarboxylate + H2O <=> (2S,3R)-3-hydroxybutane-1,2,3-tricarboxylate in the cytosol. 2-Methylisocitrate Dehydratase (EC 4.2.1.99), encoded by 206672.9.peg.255. MetaNetX MNXR3548.
- 2-Oxobutanoate + CoA => Formate + Propanoyl-CoA in the cytosol. 2-Oxobutanoate formate lyase (EC 2.3.1.54), encoded by 206672.9.peg.654. MetaNetX MNXR3938.
- phosphate + Propanoyl-CoA => CoA + Propanoyl phosphate in the cytosol. Phosphate acetyltransferase (EC 2.3.1.8), encoded by 206672.9.peg.671. MetaNetX MNXR4501.
- ADP + Propanoyl phosphate <=> ATP + Propionate in the cytosol. Propionate kinase (EC 2.7.2.1), encoded by 206672.9.peg.672. MetaNetX MNXR4375.

Genes: 206672.9.peg.255, 206672.9.peg.654, 206672.9.peg.672, 206672.9.peg.671

Subsystem: Propanoate metabolism